N-glycan degradation in Acinetobacter pittii D499
Subsystem of AGORA2 Acinetobacter pittii D499, a genome-scale metabolic model of Acinetobacter pittii D499, version 2.01. It holds 5 reactions and 6 genes.

1. CMP-N-acetylneuraminate:alpha-N-acetylneuraminyl-2,3-beta-D-galactoside alpha-2,8-N-acetylneuraminyltransferase
   CMP-N-acetyl-beta-neuraminate(2-) + alpha-N-acetylneuraminosyl-(2->3)-beta-D-galactosyl-(1->4)-beta-D-glucosylceramide(1-) <=> CMP + GD3 + H+  (cytosol)
   Genes: WP_002116125.1 or KOO_RS0104155

2. CMP-N-acetylneuraminate:alpha-N-acetylneuraminyl-2,3-beta-D-galactoside alpha-2,8-N-acetylneuraminyltransferase
   alpha-N-Acetylneuraminyl-2,3-beta-D-galactosyl-R + CMP-N-acetyl-beta-neuraminate(2-) <=> alpha-N-Acetylneuraminyl-2,8-alpha-N-acetylneuraminyl-2,3-beta-D- galactosyl-R + CMP + H+  (cytosol)
   Genes: WP_002116125.1 or KOO_RS0104155

3. beta-L-galactose-1-phosphate phosphohydrolase
   D-galactopyranose 1-phosphate + H2O <=> L-Galactose + phosphate  (cytosol)
   Genes: WP_019767923.1

4. D-Fuconate hydro-lyase
   D-Fuconate <=> 2-Dehydro-3-deoxy-D-fuconate + H2O  (cytosol)
   Genes: WP_005803556.1

5. UDP-alpha-D-galactose:D-galactosyl-(1->4)-beta-D-glucosyl-R 3-beta-galactosyltransferase
   D-Galactosyl-1,4-beta-D-glucosyl-R + UDP-D-galactose(2-) <=> D-Galactosyl-1,3-beta-D-galactosyl-1,4-beta-D-glucosyl-R + H+ + UDP  (cytosol)
   Genes: KOO_RS0110870 or WP_002122187.1

Genes: WP_002116125.1, KOO_RS0104155, WP_019767923.1, WP_005803556.1, KOO_RS0110870, WP_002122187.1